Pathway: Carbon metabolism - Shewanella sp. Arc9-LZ
KEGG pathway shea01200
Organism: Shewanella sp. Arc9-LZ (Prokaryotes > Bacteria > other Gammaproteobacteria > Shewanella)
Derived from the reference map by orthology, which does not show that the pathway is active here.
Class: Pathway map

Carbon metabolism is the most basic aspect of life. This map presents an overall view of central carbon metabolism, where the number of carbons is shown for each compound denoted by a circle, excluding a cofactor (CoA, CoM, THF, or THMPT) that is replaced by an asterisk. The map contains carbon utilization pathways of glycolysis (map00010), pentose phosphate pathway (map00030), and citrate cycle (map00020), and six known carbon fixation pathways (map00710 and map00720) as well as some pathways of methane metabolism (map00680). The six carbon fixation pathways are: (1) reductive pentose phosphate cycle (Calvin cycle) in plants and cyanobacteria that perform oxygenic photosynthesis, (2) reductive citrate cycle in photosynthetic green sulfur bacteria and some chemolithoautotrophs, (3) 3-hydroxypropionate bi-cycle in photosynthetic green nonsulfur bacteria, two variants of 4-hydroxybutyrate pathways in Crenarchaeota called (4) hydroxypropionate-hydroxybutyrate cycle and (5) dicarboxylate-hydroxybutyrate cycle, and (6) reductive acetyl-CoA pathway in methanogenic bacteria.

## Pentose phosphate pathway (Pentose phosphate cycle) (module M00004, complete in this genome)
1. beta-D-Glucose 6-phosphate => D-Glucono-1,5-lactone 6-phosphate. beta-D-Glucose 6-phosphate + NADP+ <=> D-Glucono-1,5-lactone 6-phosphate + NADPH + H+ (R02736, EC 1.1.1.363, 1.1.1.49). Catalysed by glucose-6-phosphate 1-dehydrogenase: zwf (GUY17_09930). Alternatively: beta-D-Glucose 6-phosphate + NAD+ <=> D-Glucono-1,5-lactone 6-phosphate + NADH + H+ (R10907, EC 1.1.1.363). Catalysed by glucose-6-phosphate 1-dehydrogenase: zwf.
2. D-Glucono-1,5-lactone 6-phosphate => 6-Phospho-D-gluconate. D-Glucono-1,5-lactone 6-phosphate + H2O <=> 6-Phospho-D-gluconate (R02035, EC 3.1.1.31). Catalysed by 6-phosphogluconolactonase: pgl (GUY17_09935).
3. 6-Phospho-D-gluconate => D-Ribulose 5-phosphate. 6-Phospho-D-gluconate + NADP+ <=> D-Ribulose 5-phosphate + CO2 + NADPH + H+ (R01528, EC 1.1.1.44). Catalysed by 6-phosphogluconate dehydrogenase: gndA (GUY17_14620). Alternatively: 6-Phospho-D-gluconate + NAD+ <=> D-Ribulose 5-phosphate + CO2 + NADH + H+ (R10221, EC 1.1.1.343). Catalysed by 6-phosphogluconate dehydrogenase: gndA.
4. D-Ribulose 5-phosphate <=> D-Xylulose 5-phosphate (R01529, EC 5.1.3.1). Catalysed by ribulose-phosphate 3-epimerase: GUY17_02005.
5. From the product of step 3: D-Ribulose 5-phosphate <=> D-Ribose 5-phosphate. D-Ribose 5-phosphate <=> D-Ribulose 5-phosphate (R01056, EC 5.3.1.6). Catalysed by ribose 5-phosphate isomerase A: rpiA (GUY17_04620).
6. D-Ribose 5-phosphate + D-Xylulose 5-phosphate <=> Sedoheptulose 7-phosphate + D-Glyceraldehyde 3-phosphate. Sedoheptulose 7-phosphate + D-Glyceraldehyde 3-phosphate <=> D-Ribose 5-phosphate + D-Xylulose 5-phosphate (R01641, EC 2.2.1.1). Catalysed by transketolase: tkt (GUY17_17115).
7. Sedoheptulose 7-phosphate + D-Glyceraldehyde 3-phosphate <=> D-Erythrose 4-phosphate + D-Fructose 6-phosphate (R08575, EC 2.2.1.2). Catalysed by transaldolase: tal (GUY17_15550).
8. D-Erythrose 4-phosphate + D-Xylulose 5-phosphate <=> D-Fructose 6-phosphate + D-Glyceraldehyde 3-phosphate. D-Fructose 6-phosphate + D-Glyceraldehyde 3-phosphate <=> D-Erythrose 4-phosphate + D-Xylulose 5-phosphate (R01067, EC 2.2.1.1). Catalysed by transketolase: tkt.
9. D-Fructose 6-phosphate <=> alpha-D-Glucose 6-phosphate. alpha-D-Glucose 6-phosphate <=> D-Fructose 6-phosphate (R13199, EC 5.3.1.9). Catalysed by glucose-6-phosphate isomerase: GUY17_15555.
10. alpha-D-Glucose 6-phosphate <=> beta-D-Glucose 6-phosphate (R02739, EC 5.3.1.9). Catalysed by glucose-6-phosphate isomerase: GUY17_15555.

## Citrate cycle (TCA cycle, Krebs cycle) (module M00009, complete in this genome)
1. Acetyl-CoA + Oxaloacetate <=> Citrate. Citrate + CoA <=> Acetyl-CoA + H2O + Oxaloacetate (R00351, EC 2.3.3.1, 2.3.3.5). Catalysed by citrate synthase: GUY17_12455; 2-methylcitrate synthase: prpC (GUY17_09755).
2. Citrate => Isocitrate. Citrate <=> cis-Aconitate + H2O (R01325, EC 4.2.1.3). Catalysed by aconitate hydratase 2 / 2-methylisocitrate dehydratase: acnB (GUY17_19540); aconitate hydratase A / 2-methylisocitrate dehydratase: acnA (GUY17_01225). Then: Isocitrate <=> cis-Aconitate + H2O (R01900, EC 4.2.1.3). Catalysed by aconitate hydratase 2 / 2-methylisocitrate dehydratase: acnB; aconitate hydratase A / 2-methylisocitrate dehydratase: acnA. Alternatively: Citrate <=> Isocitrate (R01324, EC 4.2.1.3). Catalysed by aconitate hydratase 2 / 2-methylisocitrate dehydratase: acnB; aconitate hydratase A / 2-methylisocitrate dehydratase: acnA.
3. Isocitrate => 2-Oxoglutarate. Isocitrate + NADP+ <=> Oxalosuccinate + NADPH + H+ (R01899, EC 1.1.1.42). Catalysed by isocitrate dehydrogenase: GUY17_12065. Then: Oxalosuccinate <=> 2-Oxoglutarate + CO2 (R00268, EC 1.1.1.42). Catalysed by isocitrate dehydrogenase: GUY17_12065. Alternatively: Isocitrate + NADP+ <=> 2-Oxoglutarate + CO2 + NADPH + H+ (R00267, EC 1.1.1.42). Catalysed by isocitrate dehydrogenase: GUY17_12065. Alternatively: Isocitrate + NAD+ <=> 2-Oxoglutarate + CO2 + NADH + H+ (R00709, EC 1.1.1.41). Catalysed by isocitrate dehydrogenase (NAD+): GUY17_14850.
4. 2-Oxoglutarate + Enzyme N6-(lipoyl)lysine => [Dihydrolipoyllysine-residue succinyltransferase] S-succinyldihydrolipoyllysine. 2-Oxoglutarate + Thiamin diphosphate <=> 3-Carboxy-1-hydroxypropyl-ThPP + CO2 (R00621, EC 1.2.4.2). Catalysed by 2-oxoglutarate dehydrogenase E1 component: sucA (GUY17_12430). Then: 3-Carboxy-1-hydroxypropyl-ThPP + Enzyme N6-(lipoyl)lysine <=> [Dihydrolipoyllysine-residue succinyltransferase] S-succinyldihydrolipoyllysine + Thiamin diphosphate (R03316, EC 1.2.4.2). Catalysed by 2-oxoglutarate dehydrogenase E1 component: sucA. Alternatively: 2-Oxoglutarate + Enzyme N6-(lipoyl)lysine <=> [Dihydrolipoyllysine-residue succinyltransferase] S-succinyldihydrolipoyllysine + CO2 (R01700, EC 1.2.4.2). Catalysed by 2-oxoglutarate dehydrogenase E1 component: sucA.
5. [Dihydrolipoyllysine-residue succinyltransferase] S-succinyldihydrolipoyllysine => Succinyl-CoA + Enzyme N6-(dihydrolipoyl)lysine. Succinyl-CoA + Enzyme N6-(dihydrolipoyl)lysine <=> CoA + [Dihydrolipoyllysine-residue succinyltransferase] S-succinyldihydrolipoyllysine (R02570, EC 2.3.1.61). Catalysed by 2-oxoglutarate dehydrogenase E2 component (dihydrolipoamide succinyltransferase): odhB (GUY17_12425).
6. Enzyme N6-(dihydrolipoyl)lysine => Enzyme N6-(lipoyl)lysine. Enzyme N6-(dihydrolipoyl)lysine + NAD+ <=> Enzyme N6-(lipoyl)lysine + NADH + H+ (R07618, EC 1.8.1.4). Catalysed by dihydrolipoyl dehydrogenase: lpdA (GUY17_19560).
7. Succinyl-CoA <=> Succinate. ATP + Succinate + CoA <=> ADP + Orthophosphate + Succinyl-CoA (R00405, EC 6.2.1.5). Catalysed by succinyl-CoA synthetase alpha subunit: sucD (GUY17_12415); succinyl-CoA synthetase beta subunit: sucC (GUY17_12420).
8. Succinate <=> Fumarate. Quinone + Succinate <=> Hydroquinone + Fumarate (R02164, EC 1.3.5.1). Catalysed by succinate dehydrogenase flavoprotein subunit: sdhA (GUY17_12440); succinate dehydrogenase iron-sulfur subunit: GUY17_12435; succinate dehydrogenase cytochrome b subunit: sdhC (GUY17_12450); succinate dehydrogenase membrane anchor subunit: sdhD (GUY17_12445).
9. Fumarate <=> (S)-Malate. (S)-Malate <=> Fumarate + H2O (R01082, EC 4.2.1.2). Catalysed by fumarate hydratase, class I: GUY17_11480; fumarate hydratase, class II: aspA (GUY17_01220).
10. (S)-Malate <=> Oxaloacetate. (S)-Malate + NAD+ <=> Oxaloacetate + NADH + H+ (R00342, EC 1.1.1.37). Catalysed by malate dehydrogenase: mdh (GUY17_03740).

## Methylcitrate cycle (module M00982, complete in this genome)
1. Oxaloacetate + Propanoyl-CoA <=> 2-Methylcitrate. 2-Methylcitrate + CoA <=> Propanoyl-CoA + Oxaloacetate + H2O (R00931, EC 2.3.3.5). Catalysed by 2-methylcitrate synthase: prpC.
2. 2-Methylcitrate => 2-Methyl-trans-aconitate. 2-Methylcitrate <=> 2-Methyl-trans-aconitate + H2O (R11263, EC 4.2.1.117). Catalysed by 2-methylcitrate dehydratase (2-methyl-trans-aconitate forming): acnD (GUY17_09760).
3. 2-Methyl-trans-aconitate <=> (Z)-But-2-ene-1,2,3-tricarboxylate (R11264, EC 5.3.3.-). Catalysed by 2-methylaconitate isomerase: prpF (GUY17_09765).
Alternative to steps 2-3: 2-Methylcitrate => (Z)-But-2-ene-1,2,3-tricarboxylate. 2-Methylcitrate <=> (Z)-But-2-ene-1,2,3-tricarboxylate + H2O (R04424, EC 4.2.1.79). Catalysed by 2-methylcitrate dehydratase: prpD (GUY17_05905).
4. (Z)-But-2-ene-1,2,3-tricarboxylate <=> (2S,3R)-3-Hydroxybutane-1,2,3-tricarboxylate. (2S,3R)-3-Hydroxybutane-1,2,3-tricarboxylate <=> (Z)-But-2-ene-1,2,3-tricarboxylate + H2O (R04425, EC 4.2.1.99). Catalysed by aconitate hydratase 2 / 2-methylisocitrate dehydratase: acnB; aconitate hydratase A / 2-methylisocitrate dehydratase: acnA.
5. (2S,3R)-3-Hydroxybutane-1,2,3-tricarboxylate <=> Succinate. (2S,3R)-3-Hydroxybutane-1,2,3-tricarboxylate <=> Pyruvate + Succinate (R00409, EC 4.1.3.30). Catalysed by isocitrate/methylisocitrate lyase: GUY17_03930, aceA (GUY17_06040); methylisocitrate lyase: prpB (GUY17_09750).
6. Succinate <=> Fumarate. Reaction R02164 (sdhA, GUY17_12435, sdhC, sdhD), as in step 8 of module M00009.
7. Fumarate <=> (S)-Malate. Reaction R01082 (GUY17_11480, aspA), as in step 9 of module M00009.
8. (S)-Malate <=> Oxaloacetate. Reaction R00342 (mdh), as in step 10 of module M00009.

## Glycolysis, core module involving three-carbon compounds (module M00002, complete in this genome)
1. Glycerone phosphate <=> D-Glyceraldehyde 3-phosphate. D-Glyceraldehyde 3-phosphate <=> Glycerone phosphate (R01015, EC 5.3.1.1). Catalysed by triosephosphate isomerase (TIM): GUY17_05315.
2. D-Glyceraldehyde 3-phosphate <=> 3-Phospho-D-glyceroyl phosphate. D-Glyceraldehyde 3-phosphate + Orthophosphate + NAD+ <=> 3-Phospho-D-glyceroyl phosphate + NADH + H+ (R01061, EC 1.2.1.12). Catalysed by glyceraldehyde 3-phosphate dehydrogenase (phosphorylating): gap (GUY17_10160), GUY17_10170.
3. 3-Phospho-D-glyceroyl phosphate <=> 3-Phospho-D-glycerate. ATP + 3-Phospho-D-glycerate <=> ADP + 3-Phospho-D-glyceroyl phosphate (R01512, EC 2.7.2.3). Catalysed by phosphoglycerate kinase: GUY17_17105.
4. 3-Phospho-D-glycerate <=> 2-Phospho-D-glycerate. 2-Phospho-D-glycerate <=> 3-Phospho-D-glycerate (R01518, EC 5.4.2.12). Catalysed by 2,3-bisphosphoglycerate-independent phosphoglycerate mutase: GUY17_20740.
5. 2-Phospho-D-glycerate <=> Phosphoenolpyruvate. 2-Phospho-D-glycerate <=> Phosphoenolpyruvate + H2O (R00658, EC 4.2.1.11). Catalysed by enolase 1/2/3: GUY17_05625.
6. Phosphoenolpyruvate => Pyruvate. ATP + Pyruvate <=> ADP + Phosphoenolpyruvate (R00200, EC 2.7.1.40). Catalysed by pyruvate kinase: pyk (GUY17_09920).

## Glyoxylate cycle (module M00012, complete in this genome)
1. Acetyl-CoA + Oxaloacetate <=> Citrate. Reaction R00351 (GUY17_12455, prpC), as in step 1 of module M00009.
2. Citrate => cis-Aconitate. Reaction R01325 (acnB, acnA), as in step 2 of module M00009.
3. cis-Aconitate => Isocitrate. Reaction R01900 (acnB, acnA), as in step 2 of module M00009.
4. Isocitrate => Glyoxylate. Isocitrate <=> Succinate + Glyoxylate (R00479, EC 4.1.3.1). Catalysed by isocitrate/methylisocitrate lyase: GUY17_03930, aceA.
5. Acetyl-CoA + Glyoxylate <=> (S)-Malate. (S)-Malate + CoA <=> Acetyl-CoA + H2O + Glyoxylate (R00472, EC 2.3.3.9). Catalysed by malate synthase: GUY17_03940.
6. (S)-Malate <=> Oxaloacetate. Reaction R00342 (mdh), as in step 10 of module M00009.

## Entner-Doudoroff pathway, glucose-6P => glyceraldehyde-3P + pyruvate (module M00008, complete in this genome)
1. beta-D-Glucose 6-phosphate => D-Glucono-1,5-lactone 6-phosphate. Reaction R02736 (zwf), as in step 1 of module M00004.
2. D-Glucono-1,5-lactone 6-phosphate => 6-Phospho-D-gluconate. Reaction R02035 (pgl), as in step 2 of module M00004.
3. 6-Phospho-D-gluconate => 2-Dehydro-3-deoxy-6-phospho-D-gluconate. 6-Phospho-D-gluconate <=> 2-Dehydro-3-deoxy-6-phospho-D-gluconate + H2O (R02036, EC 4.2.1.12). Catalysed by phosphogluconate dehydratase: GUY17_09940.
4. 2-Dehydro-3-deoxy-6-phospho-D-gluconate <=> D-Glyceraldehyde 3-phosphate + Pyruvate (R05605, EC 4.1.2.14). Catalysed by 2-dehydro-3-deoxyphosphogluconate aldolase / (4S)-4-hydroxy-2-oxoglutarate aldolase: GUY17_09945.

## Glycine cleavage system (module M00621, complete in this genome)
1. Glycine + Lipoylprotein <=> [Protein]-S8-aminomethyldihydrolipoyllysine + CO2 (R03425, EC 1.4.4.2). Catalysed by glycine cleavage system P protein (glycine dehydrogenase): gcvP (GUY17_03865).
2. [Protein]-S8-aminomethyldihydrolipoyllysine + Tetrahydrofolate <=> Dihydrolipoylprotein + 5,10-Methylenetetrahydrofolate + Ammonia (R04125, EC 2.1.2.10). Catalysed by glycine cleavage system T protein (aminomethyltransferase): gcvT (GUY17_03855).
3. Dihydrolipoylprotein => Lipoylprotein. Dihydrolipoylprotein + NAD+ <=> Lipoylprotein + NADH + H+ (R03815, EC 1.8.1.4). Catalysed by dihydrolipoyl dehydrogenase: lpdA.
4. From the substrate of step 2: Glycine + Tetrahydrofolate => Ammonia + 5,10-Methylenetetrahydrofolate. Glycine + Tetrahydrofolate + NAD+ <=> 5,10-Methylenetetrahydrofolate + Ammonia + CO2 + NADH + H+ (R01221, EC 1.4.1.27). Catalysed by glycine cleavage system P protein (glycine dehydrogenase): gcvP; dihydrolipoyl dehydrogenase: lpdA; glycine cleavage system T protein (aminomethyltransferase): gcvT; glycine cleavage system H protein: gcvH (GUY17_03860).

## Serine biosynthesis, glycerate-3P => serine (module M00020, complete in this genome)
1. 3-Phospho-D-glycerate => 3-Phosphonooxypyruvate. 3-Phospho-D-glycerate + NAD+ <=> 3-Phosphonooxypyruvate + NADH + H+ (R01513, EC 1.1.1.95). Catalysed by D-3-phosphoglycerate dehydrogenase / 2-oxoglutarate reductase: serA (GUY17_03065).
2. 3-Phosphonooxypyruvate => O-Phospho-L-serine. O-Phospho-L-serine + 2-Oxoglutarate <=> 3-Phosphonooxypyruvate + L-Glutamate (R04173, EC 2.6.1.52). Catalysed by phosphoserine aminotransferase: serC (GUY17_11340).
3. O-Phospho-L-serine => L-Serine. O-Phospho-L-serine + H2O <=> L-Serine + Orthophosphate (R00582, EC 3.1.3.3). Catalysed by phosphoserine phosphatase: serB (GUY17_05425).

## Cysteine biosynthesis, serine => cysteine (module M00021, complete in this genome)
1. L-Serine => O-Acetyl-L-serine. L-Serine + Acetyl-CoA <=> O-Acetyl-L-serine + CoA (R00586, EC 2.3.1.30). Catalysed by serine O-acetyltransferase: cysE (GUY17_07945).
2. O-Acetyl-L-serine + Hydrogen sulfide => L-Cysteine. O-Acetyl-L-serine + Hydrogen sulfide <=> L-Cysteine + Acetate (R00897, EC 2.5.1.47). Catalysed by cysteine synthase: GUY17_09855.

## Phosphate acetyltransferase-acetate kinase pathway, acetyl-CoA => acetate (module M00579, complete in this genome)
1. Acetyl-CoA <=> Acetyl phosphate. Acetyl-CoA + Orthophosphate <=> CoA + Acetyl phosphate (R00230, EC 2.3.1.8). Catalysed by phosphate acetyltransferase: GUY17_07690.
2. Acetyl phosphate <=> Acetate. ATP + Acetate <=> ADP + Acetyl phosphate (R00315, EC 2.7.2.1). Catalysed by acetate kinase: GUY17_07695.

## Reductive pentose phosphate cycle (Calvin cycle) (module M00165, partly present)
1. CO2 + D-Ribulose 1,5-bisphosphate => 3-Phospho-D-glycerate. Reaction R00024. No gene is listed for this step.
2. 3-Phospho-D-glycerate <=> 3-Phospho-D-glyceroyl phosphate. Reaction R01512 (GUY17_17105), as in step 3 of module M00002.
3. 3-Phospho-D-glyceroyl phosphate <=> D-Glyceraldehyde 3-phosphate. Reaction R01061 (gap, GUY17_10170), as in step 2 of module M00002.
4. D-Glyceraldehyde 3-phosphate <=> Glycerone phosphate. Reaction R01015 (GUY17_05315), as in step 1 of module M00002.
5. D-Glyceraldehyde 3-phosphate + Glycerone phosphate <=> D-Fructose 1,6-bisphosphate. D-Fructose 1,6-bisphosphate <=> Glycerone phosphate + D-Glyceraldehyde 3-phosphate (R01068, EC 4.1.2.13). Catalysed by fructose-bisphosphate aldolase, class II: GUY17_17100.
6. D-Fructose 1,6-bisphosphate => D-Fructose 6-phosphate. D-Fructose 1,6-bisphosphate + H2O <=> D-Fructose 6-phosphate + Orthophosphate (R00762, EC 3.1.3.11). Catalysed by fructose-1,6-bisphosphatase I: GUY17_02900.
7. D-Fructose 6-phosphate + D-Glyceraldehyde 3-phosphate <=> D-Erythrose 4-phosphate + D-Xylulose 5-phosphate. Reaction R01067 (tkt), as in step 8 of module M00004.
8. D-Erythrose 4-phosphate + Glycerone phosphate => Sedoheptulose 1,7-bisphosphate. Sedoheptulose 1,7-bisphosphate <=> Glycerone phosphate + D-Erythrose 4-phosphate (R01829, EC 4.1.2.13). Catalysed by fructose-bisphosphate aldolase, class II: GUY17_17100.
9. From the product of step 7: D-Erythrose 4-phosphate + D-Fructose 6-phosphate <=> Sedoheptulose 7-phosphate + D-Glyceraldehyde 3-phosphate. Reaction R08575 (tal), as in step 7 of module M00004.
10. From the product of step 8: Sedoheptulose 1,7-bisphosphate => Sedoheptulose 7-phosphate. Reaction R01845. No gene is listed for this step.
11. Sedoheptulose 7-phosphate + D-Glyceraldehyde 3-phosphate <=> D-Ribose 5-phosphate + D-Xylulose 5-phosphate. Reaction R01641 (tkt), as in step 6 of module M00004.
12. D-Ribose 5-phosphate <=> D-Ribulose 5-phosphate. Reaction R01056 (rpiA), as in step 5 of module M00004.
13. From the product of step 11: D-Xylulose 5-phosphate <=> D-Ribulose 5-phosphate. Reaction R01529 (GUY17_02005), as in step 4 of module M00004.
14. D-Ribulose 5-phosphate => D-Ribulose 1,5-bisphosphate. ATP + D-Ribulose 5-phosphate <=> ADP + D-Ribulose 1,5-bisphosphate (R01523, EC 2.7.1.19). Catalysed by phosphoribulokinase: GUY17_17530.

## Photorespiration (module M00532, partly present)
1. D-Ribulose 1,5-bisphosphate => 2-Phosphoglycolate + 3-Phospho-D-glycerate. Reaction R03140. No gene is listed for this step.
2. 2-Phosphoglycolate => Glycolate. Reaction R01334. No gene is listed for this step.
3. Glycolate + Oxygen => Glyoxylate + Hydrogen peroxide. Reaction R00475. No gene is listed for this step.
4. Hydrogen peroxide => Oxygen. 2 Hydrogen peroxide <=> Oxygen + 2 H2O (R00009, EC 1.11.1.6). Catalysed by catalase: GUY17_03090.
5. From the product of step 3: Glyoxylate + L-Glutamate => 2-Oxoglutarate + Glycine. Glycine + 2-Oxoglutarate <=> Glyoxylate + L-Glutamate (R00372, EC 2.6.1.44). Catalysed by alanine-glyoxylate transaminase / serine-glyoxylate transaminase / serine-pyruvate transaminase: GUY17_02230.
Alternative to step 5: Glyoxylate => Glycine. L-Alanine + Glyoxylate <=> Pyruvate + Glycine (R00369, EC 2.6.1.44). Catalysed by alanine-glyoxylate transaminase / serine-glyoxylate transaminase / serine-pyruvate transaminase: GUY17_02230.
6. Glycine => L-Serine. 5,10-Methylenetetrahydrofolate + Glycine + H2O <=> Tetrahydrofolate + L-Serine (R00945, EC 2.1.2.1). Catalysed by glycine hydroxymethyltransferase: GUY17_05530.
7. L-Serine + Glyoxylate <=> Hydroxypyruvate + Glycine (R00588, EC 2.6.1.45). Catalysed by alanine-glyoxylate transaminase / serine-glyoxylate transaminase / serine-pyruvate transaminase: GUY17_02230.
8. Hydroxypyruvate => D-Glycerate. D-Glycerate + NAD+ <=> Hydroxypyruvate + NADH + H+ (R01388, EC 1.1.1.29). Catalysed by glycerate dehydrogenase: GUY17_16295.
9. D-Glycerate => 3-Phospho-D-glycerate. Reaction R01514. No gene is listed for this step.
10. From the product of step 7: Glycine => Ammonia. Reaction R01221 (gcvP, lpdA, gcvT, gcvH), as in step 4 of module M00621.

## C4-dicarboxylic acid cycle, phosphoenolpyruvate carboxykinase type (module M00170, partly present)
1. Phosphoenolpyruvate => Oxaloacetate. Orthophosphate + Oxaloacetate <=> H2O + Phosphoenolpyruvate + CO2 (R00345, EC 4.1.1.31). Catalysed by phosphoenolpyruvate carboxylase: GUY17_01020.
2. Oxaloacetate <=> L-Aspartate. Reaction R00355. No gene is listed for this step.
3. L-Aspartate <=> Oxaloacetate. Reaction R00355. No gene is listed for this step.
4. Oxaloacetate => Phosphoenolpyruvate. ATP + Oxaloacetate <=> ADP + Phosphoenolpyruvate + CO2 (R00341, EC 4.1.1.49). Catalysed by phosphoenolpyruvate carboxykinase (ATP): GUY17_00530.

## Further reactions
3-Hydroxypropionyl-CoA => Propenoyl-CoA. 3-Hydroxypropionyl-CoA <=> Propenoyl-CoA + H2O (R03045, EC 4.2.1.17). Catalysed by 3-hydroxyacyl-CoA dehydrogenase / enoyl-CoA hydratase / 3-hydroxybutyryl-CoA epimerase: fadJ (GUY17_14300); 3-hydroxyacyl-CoA dehydrogenase / enoyl-CoA hydratase / 3-hydroxybutyryl-CoA epimerase / enoyl-CoA isomerase: fadB (GUY17_00065).
Crotonoyl-CoA <=> (S)-3-Hydroxybutanoyl-CoA. (S)-3-Hydroxybutanoyl-CoA <=> Crotonoyl-CoA + H2O (R03026, EC 4.2.1.17). Catalysed by 3-hydroxyacyl-CoA dehydrogenase / enoyl-CoA hydratase / 3-hydroxybutyryl-CoA epimerase: fadJ; 3-hydroxyacyl-CoA dehydrogenase / enoyl-CoA hydratase / 3-hydroxybutyryl-CoA epimerase / enoyl-CoA isomerase: fadB.
(S)-3-Hydroxybutanoyl-CoA <=> Acetoacetyl-CoA. (S)-3-Hydroxybutanoyl-CoA + NAD+ <=> Acetoacetyl-CoA + NADH + H+ (R01975, EC 1.1.1.35). Catalysed by 3-hydroxyacyl-CoA dehydrogenase / enoyl-CoA hydratase / 3-hydroxybutyryl-CoA epimerase: fadJ; 3-hydroxyacyl-CoA dehydrogenase / enoyl-CoA hydratase / 3-hydroxybutyryl-CoA epimerase / enoyl-CoA isomerase: fadB.
Acetoacetyl-CoA <=> Acetyl-CoA. 2 Acetyl-CoA <=> CoA + Acetoacetyl-CoA (R00238, EC 2.3.1.9). Catalysed by acetyl-CoA C-acetyltransferase: GUY17_13675.
Pyruvate => Phosphoenolpyruvate. ATP + Pyruvate + H2O <=> AMP + Phosphoenolpyruvate + Orthophosphate (R00199, EC 2.7.9.2). Catalysed by pyruvate, water dikinase: ppsA (GUY17_12210).
(S)-Malate <=> Pyruvate. (S)-Malate + NAD+ <=> Pyruvate + CO2 + NADH + H+ (R00214, EC 1.1.1.38). Catalysed by malate dehydrogenase (oxaloacetate-decarboxylating): GUY17_04545.
Acetate => Acetyl-CoA. ATP + Acetate + CoA <=> AMP + Diphosphate + Acetyl-CoA (R00235, EC 6.2.1.1). Catalysed by acetyl-CoA synthetase: acs (GUY17_13050).
10-Formyltetrahydrofolate => 5,10-Methenyltetrahydrofolate. 5,10-Methenyltetrahydrofolate + H2O <=> 10-Formyltetrahydrofolate + H+ (R01655, EC 3.5.4.9). Catalysed by methylenetetrahydrofolate dehydrogenase (NADP+) / methenyltetrahydrofolate cyclohydrolase: folD (GUY17_07090).
5,10-Methenyltetrahydrofolate => 5,10-Methylenetetrahydrofolate. 5,10-Methylenetetrahydrofolate + NADP+ <=> 5,10-Methenyltetrahydrofolate + NADPH (R01220, EC 1.5.1.5). Catalysed by methylenetetrahydrofolate dehydrogenase (NADP+) / methenyltetrahydrofolate cyclohydrolase: folD.
5,10-Methylenetetrahydrofolate => 5-Methyltetrahydrofolate. 5-Methyltetrahydrofolate + NAD+ <=> 5,10-Methylenetetrahydrofolate + NADH + H+ (R07168, EC 1.5.1.54). Catalysed by methylenetetrahydrofolate reductase (NADH): metF (GUY17_18365).
3-Oxopropanoate => Acetyl-CoA. 3-Oxopropanoate + CoA + NAD+ <=> Acetyl-CoA + CO2 + NADH + H+ (R00705, EC 1.2.1.18, 1.2.1.27). Catalysed by malonate-semialdehyde dehydrogenase (acetylating) / methylmalonate-semialdehyde dehydrogenase: GUY17_13670, GUY17_16140.
3-Oxopropanoate => Acetyl-CoA. 3-Oxopropanoate + CoA + NADP+ <=> Acetyl-CoA + CO2 + NADPH + H+ (R00706, EC 1.2.1.18). Catalysed by malonate-semialdehyde dehydrogenase (acetylating) / methylmalonate-semialdehyde dehydrogenase: GUY17_13670, GUY17_16140.
2-Dehydro-3-deoxy-D-gluconate => 2-Dehydro-3-deoxy-6-phospho-D-gluconate. ATP + 2-Dehydro-3-deoxy-D-gluconate <=> ADP + 2-Dehydro-3-deoxy-6-phospho-D-gluconate (R01541, EC 2.7.1.45). Catalysed by 2-dehydro-3-deoxygluconokinase: GUY17_16470.
(S)-Malate <=> Pyruvate + CO2. (S)-Malate + NADP+ <=> Pyruvate + CO2 + NADPH + H+ (R00216, EC 1.1.1.40). Catalysed by malate dehydrogenase (oxaloacetate-decarboxylating)(NADP+): GUY17_19475.
D-Ribose 5-phosphate <=> 5-Phospho-alpha-D-ribose 1-diphosphate. ATP + D-Ribose 5-phosphate <=> AMP + 5-Phospho-alpha-D-ribose 1-diphosphate (R01049, EC 2.7.6.1). Catalysed by ribose-phosphate pyrophosphokinase: GUY17_16580.
Pyruvate => Acetyl-CoA. Pyruvate + CoA + NAD+ <=> Acetyl-CoA + CO2 + NADH + H+ (R00209, EC 1.2.1.104). Catalysed by pyruvate dehydrogenase E1 component: aceE (GUY17_19570); dihydrolipoyl dehydrogenase: lpdA; pyruvate dehydrogenase E2 component (dihydrolipoyllysine-residue acetyltransferase): aceF (GUY17_19565).
Crotonoyl-CoA => Butanoyl-CoA. Butanoyl-CoA + NAD+ <=> Crotonoyl-CoA + NADH + H+ (R01171, EC 1.3.1.44). Catalysed by enoyl-[acyl-carrier protein] reductase / trans-2-enoyl-CoA reductase (NAD+): GUY17_07155.
2-Oxoglutarate => Succinyl-CoA. 2-Oxoglutarate + CoA + NAD+ <=> Succinyl-CoA + CO2 + NADH + H+ (R08549, EC 1.2.1.105). Catalysed by 2-oxoglutarate dehydrogenase E1 component: sucA; dihydrolipoyl dehydrogenase: lpdA; 2-oxoglutarate dehydrogenase E2 component (dihydrolipoamide succinyltransferase): odhB.
alpha-D-Glucose 6-phosphate <=> beta-D-Fructose 6-phosphate (R02740, EC 5.3.1.9). Catalysed by glucose-6-phosphate isomerase: GUY17_15555.
L-Serine => Ammonia + Pyruvate. L-Serine <=> Pyruvate + Ammonia (R00220, EC 4.3.1.17, 4.3.1.19). Catalysed by L-serine dehydratase: GUY17_12715, GUY17_16775; threonine dehydratase: ilvA (GUY17_02225).
Formate => CO2. Formate + NAD+ <=> H+ + CO2 + NADH (R00519, EC 1.17.1.9). Catalysed by formate dehydrogenase major subunit: GUY17_00300, GUY17_04330; formate dehydrogenase iron-sulfur subunit: GUY17_00305; formate dehydrogenase subunit gamma: GUY17_00310.
D-Gluconic acid => 6-Phospho-D-gluconate. ATP + D-Gluconic acid <=> ADP + 6-Phospho-D-gluconate (R01737, EC 2.7.1.12). Catalysed by gluconokinase: GUY17_01680.
Formaldehyde => Formate. S-Formylglutathione + H2O <=> Formate + Glutathione (R00527, EC 3.1.2.12). Catalysed by S-formylglutathione hydrolase: fghA (GUY17_21065).
Formaldehyde => Formate. S-(Hydroxymethyl)glutathione + NAD+ <=> S-Formylglutathione + NADH + H+ (R06983, EC 1.1.1.284). Catalysed by S-(hydroxymethyl)glutathione dehydrogenase / alcohol dehydrogenase: GUY17_21070.

## Modules complete in this genome
Serine biosynthesis, glycerate-3P => serine (M00020)
Cysteine biosynthesis, serine => cysteine (M00021)
Citrate cycle, first carbon oxidation, oxaloacetate => 2-oxoglutarate (M00010)
Citrate cycle, second carbon oxidation, 2-oxoglutarate => oxaloacetate (M00011)
Glyoxylate cycle (M00012)
Glycolysis, core module involving three-carbon compounds (M00002)
Pentose phosphate pathway (Pentose phosphate cycle) (M00004)
PRPP biosynthesis, ribose-5P => PRPP (M00005)
Pentose phosphate pathway, oxidative phase, glucose-6P => ribulose-5P (M00006)
Pentose phosphate pathway, non-oxidative phase, fructose-6P => ribose-5P (M00007)
Entner-Doudoroff pathway, glucose-6P => glyceraldehyde-3P + pyruvate (M00008)
Citrate cycle (TCA cycle, Krebs cycle) (M00009)
Glycine cleavage system (M00621)
Phosphate acetyltransferase-acetate kinase pathway, acetyl-CoA => acetate (M00579)
CAM (Crassulacean acid metabolism), dark (M00168)
Pyruvate oxidation, pyruvate => acetyl-CoA (M00307)
Methylcitrate cycle (M00982)
